One subsystem of Path2Models BMID000000142328, a genome-scale metabolic model of Neisseria meningitidis serogroup B (strain alpha710): 3 reactions and 1 gene.
The model assigns no subsystems; reactions are grouped by the KEGG pathway of their KEGG reaction, so a group may be only a fragment of its pathway. Arrows are two-way because the pipeline did not curate directions.

reaction | equation | compartment | EC | gene rule | PMID
Geranylgeranyl-diphosphate:geranylgeranyl-diphosphate geranylgeranyltransferase | 2 Geranylgeranyl diphosphate <=> diphosphate(3-) + (1R,2R,3R)-prephytoene diphosphate | intracellular | 2.5.1.32, 2.5.1.99 | NMBB_1255A | -
prephytoene diphosphate:geranylgeranyl-diphosphate geranylgeranyltransferase | diphosphate(3-) + 15-cis-phytoene <=> (1R,2R,3R)-prephytoene diphosphate | intracellular | 2.5.1.32 | NMBB_1255A | -
prephytoene diphosphate:geranylgeranyl-diphosphate geranylgeranyltransferase | diphosphate(3-) + all-trans-phytoene <=> (1R,2R,3R)-prephytoene diphosphate | intracellular | 2.5.1.32, 2.5.1.99 | NMBB_1255A | -

Subsystem: Carotenoid biosynthesis